The Consensus Genome-Scale Metabolic Model of Yeast (SystemsBioinformatics/pub-data): Reactions with no subsystem (part 1 of 11)
Organism: Saccharomyces cerevisiae S288C
1897 reactions and 414 genes.

reaction | equation | compartment | EC | gene rule | PMID
r_0006: 1,6-beta-glucan synthase | UDP-D-glucose [cytoplasm] -> (1->6)-beta-D-glucan [cell envelope] + H+ [cytoplasm] + UDP [cytoplasm] | several | - | SKN1 [YGR143W] or KRE6 [YPR159W] | -
r_4048: carbohydrate pseudoreaction | 1.14148 (1->3)-beta-D-glucan [cell envelope] + 0.381389 (1->6)-beta-D-glucan [cell envelope] + 0.551156 glycogen [cytoplasm] + 1.08418 mannan [cytoplasm] + 0.21087 trehalose [cytoplasm] -> carbohydrate [cytoplasm] | several | - | - | -
r_4041: biomass pseudoreaction | 30.49 ATP + 30.49 H2O + lipid + protein + carbohydrate + RNA + DNA + cofactor + ion -> 30.49 ADP + biomass + 30.49 H+ + 30.49 phosphate | cytoplasm | - | - | -
3OPHB5Hm: 3-hexaprenyl-4,5-dihydroxybenzoate hydroxylase | 3-hexaprenyl-4-hydroxybenzoic acid + 0.5 oxygen -> 3-hexaprenyl-4,5-dihydroxybenzoic acid | cytoplasm | - | YAH1 [YPL252C] or ARH1 [YDR376W] | -
3DH5HPBtm: 3-hexaprenyl-4,5-dihydroxybenzoate transport | 3-hexaprenyl-4,5-dihydroxybenzoic acid [cytoplasm] <-> 3-hexaprenyl-4,5-dihydroxybenzoic acid [mitochondrion] | several | - | - | -
r_0044: 3-hexaprenyl-4-hydroxy-5-methoxybenzoate decarboxylase | 3-hexaprenyl-4-hydroxy-5-methoxybenzoic acid + H+ -> 2-hexaprenyl-6-methoxyphenol + CO2 | mitochondrion | - | PAD1 [YDR538W] and FDC1 [YDR539W] | -
ADCL: 4-aminobenzoate synthase | 4-amino-4-deoxychorismate -> 4-aminobenzoate + H+ + pyruvate | cytoplasm | 4.1.3.38 | ABZ2 [YMR289W] | -
4ABZt: 4-aminobenzoate transport | 4-aminobenzoate [cytoplasm] <-> 4-aminobenzoate [extracellular] | several | - | - | -
4ABZtm: 4-aminobenzoate transport | 4-aminobenzoate [cytoplasm] <-> 4-aminobenzoate [mitochondrion] | several | - | - | -
D_LACt2m: D-lactate/pyruvate antiport | (R)-lactate [cytoplasm] + pyruvate [mitochondrion] <-> (R)-lactate [mitochondrion] + pyruvate [cytoplasm] | several | - | - | -
PYRt2: pyruvate transport | H+ [extracellular] + pyruvate [extracellular] <-> H+ [cytoplasm] + pyruvate [cytoplasm] | several | - | JEN1 [YKL217W] | -
PYRt2m: pyruvate transport | H+ [cytoplasm] + pyruvate [cytoplasm] -> H+ [mitochondrion] + pyruvate [mitochondrion] | several | - | (MPC1 [YGL080W] and MPC3 [YGR243W]) or (MPC1 [YGL080W] and MPC2 [YHR162W]) | -
r_4184: 4-hydroxy-4-methyl-2-oxoglutarate pyruvate-lyase (pyruvate-forming) | 4-hydroxy-4-methyl-2-oxoglutarate <-> 2 pyruvate | cytoplasm | 4.1.3.17, 4.1.1.3 | YER010C | -
ALATA_L: L-Alanine:2-oxoglutarate aminotransferase | 2-oxoglutarate + L-alanine <-> L-glutamate + pyruvate | cytoplasm | 2.6.1.2 | ALT2 [YDR111C] | -
r_0026: 2-keto-4-methylthiobutyrate transamination | 4-methylthio-2-oxobutanoate + L-glutamate -> 2-oxoglutarate + L-methionine | cytoplasm | - | BAT1 [YHR208W] or BAT2 [YJR148W] or ARO8 [YGL202W] or ARO9 [YHR137W] | -
TAUDO: taurine dioxygenase | 2-oxoglutarate + oxygen + taurine -> aminoacetaldehyde + CO2 + H+ + succinate + sulphite | cytoplasm | 1.14.11.- | JLP1 [YLL057C] | -
SO3ti: sulfite transport | sulphite [cytoplasm] -> sulphite [extracellular] | several | - | SSU1 [YPL092W] | -
r_4626: sulphite transport | sulphite [cytoplasm] <-> sulphite [mitochondrion] | several | - | - | -
CYANSTm: thiosulfate:cyanide sulfurtranserase | hydrogen cyanide + thiosulfate <-> 2 H+ + sulphite + thiocyanate | mitochondrion | 2.8.1.1, 2.8.1.- | TUM1 [YOR251C] or RDL1 [YOR285W] or RDL2 [YOR286W] | -
FRD: soluble fumarate reductase | FADH2 + fumarate <-> FAD + H+ + succinate | cytoplasm | 1.3.1.6 | FRD1 [YEL047C] | -
r_1000: fumarate reductase (FMN) | FMNH2 + fumarate <-> FMN + H+ + succinate | cytoplasm | 1.3.1.6 | FRD1 [YEL047C] | -
FMNRx: FMN reductase | FMN + 2 H+ + NADH -> FMNH2 + NAD | cytoplasm | 1.5.1.39 | LOT6 [YLR011W] | -
r_4273: ethylnitronate:oxygen 2-oxidoreductase (nitrite-forming) | FMNH2 + oxygen + Ethylnitronate <-> acetaldehyde + FMN + 2 H+ + H2O + Nitrite | cytoplasm | 1.13.12.16 | YJR149W | -
ACALDtm: acetaldehyde transport | acetaldehyde [mitochondrion] <-> acetaldehyde [cytoplasm] | several | - | - | -
ACALDt: acetaldehyde transport | acetaldehyde [extracellular] <-> acetaldehyde [cytoplasm] | several | - | - | -
FMNRx2: FMN reductase | FMN + 2 H+ + NADPH -> FMNH2 + NADP(+) | cytoplasm | 1.5.1.39 | LOT6 [YLR011W] | -
FDMO: FMNH2-dependent alkanesulfonate monooxygenase | FMNH2 + oxygen + 2-hydroxyethane-1-sulfonate -> FMN + glycolaldehyde + 2 H+ + H2O + sulphite | cytoplasm | 1.14.14.5 | - | -
ACP1_FMN: riboflavin-5-phosphate phosphohydrolase | FMN + H2O <-> phosphate + riboflavin | cytoplasm | 3.1.3.2 | DIA3 [YDL024C] | -
RIBFLVtm: riboflavin transport | riboflavin [cytoplasm] -> riboflavin [mitochondrion] | several | - | - | -
r_4598: cofactor pseudoreaction | 1e-05 FAD + 0.00099 riboflavin + 1.2e-06 TDP + 6.34e-05 THF -> cofactor | cytoplasm | - | - | -
GCALDtm: glycoaldehyde transport | glycolaldehyde [cytoplasm] <-> glycolaldehyde [mitochondrion] | several | - | - | -
GCALDt: glycoaldehyde transport | glycolaldehyde [extracellular] <-> glycolaldehyde [cytoplasm] | several | - | - | -
ARAB1D2: D-arabinose 1-dehydrogenase (NADP) | D-arabinose + NADP(+) -> D-arabinono-1,4-lactone + H+ + NADPH | cytoplasm | 1.1.1.117 | ARA1 [YBR149W] | -
r_0319: D-arabinono-1,4-lactone oxidase | D-arabinono-1,4-lactone + oxygen <-> dehydro-D-arabinono-1,4-lactone + H+ + hydrogen peroxide | cytoplasm | 1.1.3.37 | ALO1 [YML086C] | -
NADPtru: NADP(+) transport | NADP(+) [cytoplasm] <-> NADP(+) [endoplasmic reticulum] | several | - | - | -
r_3530: NADP(+) transport, cytoplasm-ER membrane | NADP(+) [cytoplasm] <-> NADP(+) [endoplasmic reticulum membrane] | several | - | - | -
r_3584: NADP(+) transport, cytoplasm-lipid particle | NADP(+) [cytoplasm] <-> NADP(+) [lipid particle] | several | - | - | -
r_4158: NADPH2:quinone oxidoreductase | H+ + NADPH + 2 quinone <-> NADP(+) + 2 1,4-benzosemiquinone | cytoplasm | 1.6.5.5 | ZTA1 [YBR046C] | -
r_4198: Benzil reductase ((S)-benzoin forming) IRC24 (EC 1.1.1.320) (Increased recombination centers protein 24) | NADP(+) + (S)-benzoin <-> H+ + NADPH + benzil | cytoplasm | 1.1.1.320 | IRC24 [YIR036C] | -
r_4275: Fe(II):NADP+ oxidoreductase | NADPH [cytoplasm] + 2 iron(3+) [extracellular] <-> H+ [cytoplasm] + 2 iron(2+) [cytoplasm] + NADP(+) [cytoplasm] | several | 1.16.1.7 | FRE8 [YLR047C] or FRE2 [YKL220C] or FRE1 [YLR214W] or FRE4 [YNR060W] or FRE7 [YOL152W] or FRE3 [YOR381W] or FRE5 [YOR384W] | -
FE2utm: iron (II) transport | iron(2+) [cytoplasm] -> iron(2+) [mitochondrion] | several | - | MRS3 [YJL133W] or MRS4 [YKR052C] | -
r_4217: Fe(II):oxygen oxidoreductase; Fe2+:oxygen oxidoreductase | 4 H+ + 4 iron(2+) + oxygen <-> 2 H2O + 4 iron(3+) | mitochondrion | 1.16.3.1 | YFH1 [YDL120W] | -
r_4276: Fe(II):NADP+ oxidoreductase | NADPH [cytoplasm] + 2 iron(3+) [vacuole] <-> H+ [cytoplasm] + 2 iron(2+) [cytoplasm] + NADP(+) [cytoplasm] | several | 1.16.1.7 | FRE6 [YLL051C] | -
r_4599: ion pseudoreaction | 3.04e-05 iron(2+) + 0.00363 potassium + 0.00397 sodium + 0.02 sulphate + 0.00129 chloride + 0.00273 Mn(2+) + 0.000748 Zn(2+) + 0.000217 Ca(2+) + 0.00124254 Mg(2+) + 0.000659 Cu2(+) -> ion | cytoplasm | - | - | -
4ABUTD: 4-Aminobutyraldehyde:NAD+ oxidoreductase | 4-aminobutanal + H2O + NADP(+) <-> gamma-aminobutyrate + 2 H+ + NADPH | cytoplasm | 1.2.1.3 | HFD1 [YMR110C] | -
4ABUTtm: 4-aminobutyrate transport | gamma-aminobutyrate [cytoplasm] <-> gamma-aminobutyrate [mitochondrion] | several | - | - | -
PYDXOR: Pyridoxine:NADP+ 4-oxidoreductase | NADP(+) + pyridoxine <-> H+ + NADPH + pyridoxal | cytoplasm | 1.1.1.65 | YPR127W | -
PYDXK: pyridoxal kinase | ATP + pyridoxal -> ADP + H+ + pyridoxal 5'-phosphate | cytoplasm | 2.7.1.35 | BUD17 [YNR027W] | -
r_4211: D-ribose 5-phosphate,D-glyceraldehyde 3-phosphate pyridoxal 5-phosphate-lyase (glutamine-hydrolyzing) | glyceraldehyde 3-phosphate + L-glutamine + aldehydo-D-ribose 5-phosphate <-> H+ + 3 H2O + L-glutamate + phosphate + pyridoxal 5'-phosphate | cytoplasm | 4.3.3.6, 3.5.1.2 | SNO3 [YFL060C] or SNO2 [YNL334C] | -
ASPGLU2m: aspartate-glutamate transporter | L-aspartate [mitochondrion] + L-glutamate [cytoplasm] -> L-aspartate [cytoplasm] + L-glutamate [mitochondrion] | several | - | AGC1 [YPR021C] | -
ASPt2r: L-aspartate transport | H+ [extracellular] + L-aspartate [extracellular] <-> H+ [cytoplasm] + L-aspartate [cytoplasm] | several | - | AGP3 [YFL055W] or GAP1 [YKR039W] or DIP5 [YPL265W] | -
ASPGLUtp: aspartate-glutamate transporter | L-aspartate [cytoplasm] + L-glutamate [peroxisome] <-> L-aspartate [peroxisome] + L-glutamate [cytoplasm] | several | - | - | -
GLUt7m: L-glutamate transport | L-glutamate [cytoplasm] -> L-glutamate [mitochondrion] | several | - | AGC1 [YPR021C] | -
GLUt2r: L-glutamate transport | H+ [extracellular] + L-glutamate [extracellular] <-> H+ [cytoplasm] + L-glutamate [cytoplasm] | several | - | AGP1 [YCL025C] or AGP3 [YFL055W] or GAP1 [YKR039W] or DIP5 [YPL265W] | -
r_1890: L-glutamate transport | L-glutamate [cytoplasm] <-> L-glutamate [nucleus] | several | - | - | -
PYDXS: D-ribulose 5-phosphate,D-glyceraldehyde 3-phosphate pyridoxal 5-phosphate-lyase | D-ribulose 5-phosphate + glyceraldehyde 3-phosphate + L-glutamine <-> H+ + 3 H2O + L-glutamate + phosphate + pyridoxal 5'-phosphate | cytoplasm | 4.3.3.6, 3.5.1.2 | SNZ3 [YFL059W] or SNZ2 [YNL333W] | -
RE2034C: 2-aminobutanoate:2-oxoglutarate aminotransferase | 2-oxobutanoate + L-glutamate <-> 2-oxoglutarate + 2-aminobutanoate | cytoplasm | 2.6.1.42 | - | -
r_4356: 2-aminobutyrate transport | H+ [extracellular] + 2-aminobutanoate [extracellular] <-> H+ [cytoplasm] + 2-aminobutanoate [cytoplasm] | several | - | - | -
2OXOADPTm: 2-oxoadipate and 2-oxoglutarate transport | 2-oxoadipic acid [mitochondrion] + 2-oxoglutarate [cytoplasm] <-> 2-oxoadipic acid [cytoplasm] + 2-oxoglutarate [mitochondrion] | several | - | ODC2 [YOR222W] or ODC1 [YPL134C] | -
AKGCITtm: AKG transporter, mitochonrial | 2-oxoglutarate [cytoplasm] + citrate [mitochondrion] <-> 2-oxoglutarate [mitochondrion] + citrate [cytoplasm] | several | - | YHM2 [YMR241W] | -
AKGMALtm: oxoglutarate/malate exchange | (S)-malate [cytoplasm] + 2-oxoglutarate [mitochondrion] -> (S)-malate [mitochondrion] + 2-oxoglutarate [cytoplasm] | several | - | ODC2 [YOR222W] or ODC1 [YPL134C] | -
r_1587: 2-oxoglutarate transport | 2-oxoglutarate [cytoplasm] <-> 2-oxoglutarate [nucleus] | several | - | - | -
r_1588: 2-oxoglutarate transport | 2-oxoglutarate [extracellular] <-> 2-oxoglutarate [cytoplasm] | several | - | - | -
AKGtp: AKG transporter, peroxisome | 2-oxoglutarate [cytoplasm] <-> 2-oxoglutarate [peroxisome] | several | - | - | -
AKGMAL: alpha-ketoglutarate/malate transporter | (S)-malate [extracellular] + 2-oxoglutarate [cytoplasm] <-> (S)-malate [cytoplasm] + 2-oxoglutarate [extracellular] | several | - | - | -
CITtam: citrate transport | (S)-malate [mitochondrion] + citrate [cytoplasm] <-> (S)-malate [cytoplasm] + citrate [mitochondrion] | several | - | CTP1 [YBR291C] | -
CITtbm: citrate transport | citrate [cytoplasm] + phosphoenolpyruvate [mitochondrion] <-> citrate [mitochondrion] + phosphoenolpyruvate [cytoplasm] | several | - | CTP1 [YBR291C] | -
CITtcm: citrate transport | citrate [cytoplasm] + isocitrate [mitochondrion] <-> citrate [mitochondrion] + isocitrate [cytoplasm] | several | - | CTP1 [YBR291C] | -
ACONTm: citrate hydroxymutase | citrate <-> isocitrate | mitochondrion | 4.2.1.- | ACO2 [YJL200C] | -
CITtcp: citrate/isocitrate antiport | citrate [cytoplasm] + isocitrate [peroxisome] <-> citrate [peroxisome] + isocitrate [cytoplasm] | several | - | - | -
CITtap: citrate/malate antiport | (S)-malate [cytoplasm] + citrate [peroxisome] <-> (S)-malate [peroxisome] + citrate [cytoplasm] | several | - | - | -
r_1686: citrate transport | citrate [extracellular] <-> citrate [cytoplasm] | several | - | - | -
MALOAAtp: malate/oxaloacetate shuttle | (S)-malate [peroxisome] + oxaloacetate [cytoplasm] <-> (S)-malate [cytoplasm] + oxaloacetate [peroxisome] | several | - | - | -
MALtm: malate transport | (S)-malate [cytoplasm] + phosphate [mitochondrion] -> (S)-malate [mitochondrion] + phosphate [cytoplasm] | several | - | DIC1 [YLR348C] | -
MALt: L-malate transport | (S)-malate [extracellular] <-> (S)-malate [cytoplasm] | several | - | - | -
PEPt6: Phosphoenolpyruvate transport in via proton symport | H+ [extracellular] + phosphoenolpyruvate [extracellular] <-> H+ [cytoplasm] + phosphoenolpyruvate [cytoplasm] | several | - | - | -
r_4260: Deaminated glutathione amidase (dGSH amidase) (EC 3.5.1.-) (Nitrilase homolog 1) | H2O + N-(4-oxoglutarate)-L-cysteinylglycine <-> 2-oxoglutarate + L-cysteinylglycine | cytoplasm | 3.5.1.- | NIT2 [YJL126W] | -
r0085: Monoamide of a dicarboxylic acid amidohydrolase | H2O + 2-Oxoglutaramate <-> 2-oxoglutarate + ammonium | cytoplasm | 3.5.1.3 | NIT3 [YLR351C] | -
r_4570: phosphoglycerate dehydrogenase | NAD + 2-hydroxyglutarate <-> 2-oxoglutarate + H+ + NADH | cytoplasm | 1.1.1.95 | - | -
r_4572: beta-alanine:2-oxoglutarate aminotransferase | 2-oxoglutarate + beta-alanine <-> L-glutamate + 3-oxopropanoate | cytoplasm | 2.6.1.19, 2.6.1.55 | - | -
MMSAD3: 3-Oxopropanoate:NAD+ oxidoreductase (decarboxylating, CoA-acetylating) | CoA + NAD + 3-oxopropanoate -> acetyl-CoA + CO2 + NADH | cytoplasm | 1.2.1.-, 1.2.1.18, 1.2.1.27 | - | -
OHACT3: alcohol acetyltransferase (2-methylbutanol) | 2-methylbutanol + acetyl-CoA -> 2-methylbutyl acetate + CoA | cytoplasm | 2.3.1.84 | ATF2 [YGR177C] or ATF1 [YOR377W] | -
2MBACt: 2-methylbutyl transport | 2-methylbutyl acetate [cytoplasm] -> 2-methylbutyl acetate [extracellular] | several | - | - | -
r_0159: alcohol acetyltransferase (ethanol) | acetyl-CoA + ethanol -> CoA + ethyl acetate | cytoplasm | 2.3.1.84 | ATF2 [YGR177C] or ATF1 [YOR377W] | -
r_0369: ethyl acetate-hydrolyzing esterase | ethyl acetate + H2O -> acetate + ethanol + H+ | cytoplasm | 3.1.-.- | IAH1 [YOR126C] | -
ACtr: acetate transport | acetate [cytoplasm] <-> acetate [extracellular] | several | - | ADY2 [YCR010C] | -
r_1635: acetate transport | acetate [cytoplasm] <-> acetate [nucleus] | several | - | - | -
RE2640C: N-Acyl-Aliphatic-L-Amino Acid Amidohydrolase | H2O + N(alpha)-acetyl-L-methionine <-> acetate + L-methionine | cytoplasm | 3.5.1.14 | - | -
r_4569: Carboxylic ester hydrolases | acetate + H+ + Hydroquinone -> H2O + 4-hydroxyphenyl acetate | cytoplasm | 3.1.1.-, 3.1.1.2 | - | -
r_4602: acetate transport | acetate [cytoplasm] <-> acetate [endoplasmic reticulum] | several | - | - | -
METt2r: L-methionine transport | H+ [extracellular] + L-methionine [extracellular] <-> H+ [cytoplasm] + L-methionine [cytoplasm] | several | - | BAP2 [YBR068C] or AGP1 [YCL025C] or BAP3 [YDR046C] or GNP1 [YDR508C] or MUP1 [YGR055W] or MUP3 [YHL036W] or GAP1 [YKR039W] | -
r_4186: L-methionine:thioredoxin-disulfide S-oxidoreductase | H2O + L-methionine + TRX1 disulphide <-> H+ + TRX1 + L-methionine (S)-S-oxide | cytoplasm | 1.8.4.11 | MXR1 [YER042W] | -
THIORDXi: hydrogen peroxide reductase (thioredoxin) | H+ + hydrogen peroxide + TRX1 -> 2 H2O + TRX1 disulphide | cytoplasm | 1.11.1.15 | (TSA2 [YDR453C] and TRX2 [YGR209C]) or (TSA2 [YDR453C] and TRX1 [YLR043C]) | -
TRDOXtp: oxidized thioredoxin transport | TRX1 disulphide [cytoplasm] <-> TRX1 disulphide [peroxisome] | several | - | - | -
METSOXR1: L-methionine:oxidized-thioredoxin S-oxidoreductase | H2O + L-methionine + TRX1 disulphide <-> H+ + TRX1 + L-Methionine S-oxide | cytoplasm | 1.8.4.14 | YKL069W | -
r_4478: L-methionine S-oxide transport via diffusion (extracellular) | L-Methionine S-oxide [extracellular] <-> L-Methionine S-oxide [cytoplasm] | several | - | - | -
RNTR1: ribonucleoside-triphosphate reductase (ATP) | ATP + H+ + TRX1 -> dATP + H2O + TRX1 disulphide | cytoplasm | 1.17.4.2 | TRX2 [YGR209C] | -
DATPHs: dATP deamination | dATP + H+ + H2O -> ammonium + dITP | cytoplasm | - | - | -
NTPP5: Inosine triphosphate pyrophosphatase (ITPase) (Inosine triphosphatase) (EC 3.6.1.9) (Hydroxylaminopurine sensitivity protein 1) (Non-canonical purine NTP pyrophosphatase) (Non-standard purine NTP pyrophosphatase) (Nucleoside-triphosphate diphosphatase) (Nucleoside-triphosphate pyrophosphatase) (NTPase) | dATP + H2O -> dAMP + diphosphate + H+ | cytoplasm | 3.6.1.9 | HAM1 [YJR069C] | -
NTD6: 5'-nucleotidase (dAMP) | dAMP + H2O -> 2'-deoxyadenosine + phosphate | cytoplasm | 3.1.3.5, 3.1.3.89 | - | -
DADK: deoxyadenylate kinase | ATP + dAMP <-> ADP + dADP | cytoplasm | 2.7.4.11, 2.7.4.13, 2.7.4.3 | FAP7 [YDL166C] | -
DADPtn: dADP transport | dADP [cytoplasm] <-> dADP [nucleus] | several | - | - | -
r_1725: dADP deamination | dADP + H+ + H2O -> ammonium + dIDP | cytoplasm | - | - | -
r_4050: DNA pseudoreaction | 0.0036 dAMP + 0.0024 dCMP + 0.0024 dGMP + 0.0036 dTMP -> DNA | cytoplasm | - | - | -
NTP2: Endopolyphosphatase (EC 3.6.1.10) (Deoxyadenosine triphosphate phosphohydrolase) (dATP phosphohydrolase) (EC 3.6.1.-) (Exopolyphosphatase) (EC 3.6.1.11) (Phosphate metabolism protein 5) | dATP + H2O -> dADP + H+ + phosphate | cytoplasm | 3.6.1.10, 3.6.1.-, 3.6.1.11 | PPN1 [YDR452W] | -
r_4612: TRX1 disulphide transport | TRX1 disulphide [cytoplasm] <-> TRX1 disulphide [nucleus] | several | - | - | -
RNTR3: ribonucleoside-triphosphate reductase (CTP) | CTP + H+ + TRX1 -> dCTP + H2O + TRX1 disulphide | cytoplasm | 1.17.4.2 | TRX2 [YGR209C] | -
RNTR2: ribonucleoside-triphosphate reductase (GTP) | GTP + H+ + TRX1 -> dGTP + H2O + TRX1 disulphide | cytoplasm | 1.17.4.2 | TRX2 [YGR209C] | -
NTP4: nucleoside-triphosphatase (dGTP) | dGTP + H2O -> dGDP + H+ + phosphate | cytoplasm | 3.6.1, 3.6.1.15 | - | -
DGDPtn: dGDP transport | dGDP [cytoplasm] <-> dGDP [nucleus] | several | - | - | -
NDP4: nucleoside-diphosphatase (dGDP) | dGDP + H2O -> dGMP + H+ + phosphate | cytoplasm | 3.1.3.5, 3.6.1.6 | - | -
NTD8: 5'-nucleotidase (dGMP) | dGMP + H2O -> 2'-deoxyguanosine + phosphate | cytoplasm | 3.1.3.5, 3.1.3.89 | - | -
NTPP1: 2'-Deoxyguanosine 5'-triphosphate diphosphohydrolase | dGTP + H2O -> dGMP + diphosphate + H+ | cytoplasm | 3.6.1.9 | HAM1 [YJR069C] | -
RNTR4: ribonucleoside-triphosphate reductase (UTP) | H+ + UTP + TRX1 -> dUTP + H2O + TRX1 disulphide | cytoplasm | 1.17.4.2 | TRX2 [YGR209C] | -
TRDRDtp: reduced thioredoxin transport | TRX1 [cytoplasm] <-> TRX1 [peroxisome] | several | - | - | -
r_4440: L-methionine transport, vacuoluar | L-methionine [cytoplasm] <-> L-methionine [vacuole] | several | - | - | -
r_4156: Methionine aminopeptidase 2 (MAP 2) (MetAP 2) (EC 3.4.11.18) (Peptidase M) | H2O + Met-Ala <-> L-methionine + L-alanine | vacuole | 3.4.11.18 | MAP2 [YBL091C] or MAP1 [YLR244C] | -
r_4203: Vacuolar aminopeptidase 1 (EC 3.4.11.22) (Aminopeptidase yscI) (Leucine aminopeptidase IV) (LAPIV) (Lysosomal aminopeptidase III) (Polypeptidase) (Vacuolar aminopeptidase I) | H2O + Ala-Gly <-> L-alanine + L-glycine | vacuole | 3.4.11.22 | APE1 [YKL103C] | -
r_4204: Vacuolar aminopeptidase 1 (EC 3.4.11.22) (Aminopeptidase yscI) (Leucine aminopeptidase IV) (LAPIV) (Lysosomal aminopeptidase III) (Polypeptidase) (Vacuolar aminopeptidase I) | H2O + Ala-Leu <-> L-leucine + L-alanine | vacuole | 3.4.11.22 | APE1 [YKL103C] | -
r_4482: L-alanine transport in via proton symport | H+ [cytoplasm] + L-alanine [cytoplasm] <-> H+ [vacuole] + L-alanine [vacuole] | several | - | - | -
r_4483: Glycine transport (vacuole) | H+ [cytoplasm] + L-glycine [cytoplasm] <-> H+ [vacuole] + L-glycine [vacuole] | several | - | - | -
ETOHt: ethanol transport | ethanol [cytoplasm] <-> ethanol [extracellular] | several | - | - | -
ETOHtm: ethanol transport, mitochondrial | ethanol [cytoplasm] <-> ethanol [mitochondrion] | several | - | - | -
r_1107: acetic ester transport | ethyl acetate [cytoplasm] -> ethyl acetate [extracellular] | several | - | - | -
OHACT2: alcohol acetyltransferase (isoamyl alcohol) | acetyl-CoA + isoamylol -> CoA + isoamyl acetate | cytoplasm | 2.3.1.84 | ATF2 [YGR177C] or ATF1 [YOR377W] | -
ACHLE1: isoamyl acetate-hydrolyzing esterase | H2O + isoamyl acetate -> acetate + H+ + isoamylol | cytoplasm | 3.1.-.- | IAH1 [YOR126C] | -
IAMOHt: isoamyl alcohol transport | isoamylol [cytoplasm] <-> isoamylol [extracellular] | several | - | - | -
IAMOHtm: isoamyl alcohol transport | isoamylol [cytoplasm] <-> isoamylol [mitochondrion] | several | - | - | -
IAMACt: isoamyl acetate transport | isoamyl acetate [cytoplasm] -> isoamyl acetate [extracellular] | several | - | - | -
OHACT4: alcohol acetyltransferase (isobutyl alcohol) | acetyl-CoA + isobutanol -> CoA + isobutyl acetate | cytoplasm | 2.3.1.84 | ATF2 [YGR177C] or ATF1 [YOR377W] | -
ACHLE2: isobutyl acetate-hydrolyzing esterase | H2O + isobutyl acetate -> acetate + H+ + isobutanol | cytoplasm | 3.1.-.- | IAH1 [YOR126C] | -
IBUTOHt: isobutyl alcohol transport | isobutanol [cytoplasm] <-> isobutanol [extracellular] | several | - | - | -
IBUTOHtm: isobutyl alcohol transport | isobutanol [cytoplasm] <-> isobutanol [mitochondrion] | several | - | - | -
IBUTACt: isobutyl acetate transport | isobutyl acetate [cytoplasm] -> isobutyl acetate [extracellular] | several | - | - | -
OHACT5: alcohol acetyltransferase (phenylethanol alcohol) | 2-phenylethanol + acetyl-CoA -> CoA + phenethyl acetate | cytoplasm | 2.3.1.84 | ATF2 [YGR177C] or ATF1 [YOR377W] | -
PHEACt: phenethyl acetate transport | phenethyl acetate [cytoplasm] -> phenethyl acetate [extracellular] | several | - | - | -
SERAT: serine O-acetyltransferase | acetyl-CoA + L-serine -> CoA + O-acetyl-L-serine | cytoplasm | 2.3.1.30 | (NAT1 [YDL040C] and NAT2 [YGR147C] and ARD1 [YHR013C]) or (NAT1 [YDL040C] and NAT2 [YGR147C]) | -
r_4621: O-acetyl-L-serine transport | O-acetyl-L-serine [cytoplasm] <-> O-acetyl-L-serine [mitochondrion] | several | - | - | -
CYSS_m: O3-acetyl-L-serine:hydrogen-sulfide 2-amino-2-carboxyethyltransferase; O3-acetyl-L-serine acetate-lyase (adding hydrogen sulfide) | O-acetyl-L-serine + hydrogen sulfide <-> acetate + L-cysteine | mitochondrion | 2.5.1.47 | MCY1 [YGR012W] | -
r_4173: L-cysteine:sulfur-acceptor sulfurtransferase | (sulfur carrier)-H + L-cysteine <-> L-alanine + (sulfur carrier)-SH | mitochondrion | 2.8.1.7 | NFS1 [YCL017C] | -
ALAtmi: L-alanine transport | L-alanine [mitochondrion] -> L-alanine [cytoplasm] | several | - | - | -
r_0094: 8-amino-7-oxononanoate synthase | H+ + L-alanine + pimeloyl-CoA -> 8-amino-7-oxononanoate + CO2 + CoA | cytoplasm | - | - | -
8AONNt2: 8-Amino-7-oxononanoate transport | 8-amino-7-oxononanoate [extracellular] + H+ [extracellular] <-> 8-amino-7-oxononanoate [cytoplasm] + H+ [cytoplasm] | several | - | BIO5 [YNR056C] | -
ALAt2r: L-alanine transport | H+ [extracellular] + L-alanine [extracellular] <-> H+ [cytoplasm] + L-alanine [cytoplasm] | several | - | BAP2 [YBR068C] or AGP1 [YCL025C] or BAP3 [YDR046C] or GAP1 [YKR039W] or TAT2 [YOL020W] or PUT4 [YOR348C] or DIP5 [YPL265W] | -
ACCOAtn: acetyl-CoA transport | acetyl-CoA [cytoplasm] <-> acetyl-CoA [nucleus] | several | - | - | -
DIAT: diamine transaminase | acetyl-CoA + spermine -> CoA + H+ + N(1)-acetylspermine | cytoplasm | 2.3.1.57 | PAA1 [YDR071C] | -
SPMDAT1: spermidine acetyltransferase | acetyl-CoA + spermidine -> CoA + H+ + N(1)-acetylspermidine | cytoplasm | 2.3.1.57 | - | -
r_4340: D-amino-acid N-acetyltransferase HPA3 (DNT) (EC 2.3.1.36) (EC 2.3.1.48) (Histone and other protein acetyltransferase 3) | acetyl-CoA + [protein]-L-lysine <-> CoA + H+ + [protein]-N(6)-acetyl-L-lysine | cytoplasm | 2.3.1.36, 2.3.1.48 | HPA3 [YEL066W] | -
r_4380: Amino-Acid N-Acetyltransferase | CoA + H+ + N-acetyl-L-cysteine <-> acetyl-CoA + L-cysteine | cytoplasm | - | - | -
CYSt2r: L-cystine transport | H+ [extracellular] + L-cysteine [extracellular] <-> H+ [cytoplasm] + L-cysteine [cytoplasm] | several | - | BAP2 [YBR068C] or TAT1 [YBR069C] or AGP1 [YCL025C] or BAP3 [YDR046C] or GNP1 [YDR508C] or GAP1 [YKR039W] or TAT2 [YOL020W] | -
THZPSN2_SC: thiazole phosphate synthesis (ribose 5-phosphate) | H+ + L-cysteine + L-glycine + O-acetyl-L-homoserine + ribose-5-phosphate -> 4-methyl-5-(2-phosphonooxyethyl)thiazole + acetate + ammonium + CO2 + gamma-aminobutyrate + 3 H2O + pyruvate | cytoplasm | - | - | -
SERD_D: D-serine ammonia-lyase | D-Serine <-> ammonium + pyruvate | cytoplasm | 4.3.1.18 | DSD1 [YGL196W] | -
ACLS: pyruvate:pyruvate acetaldehydetransferase (decarboxylating); (S)-2-acetolactate pyruvate-lyase (carboxylating) | H+ + 2 pyruvate -> CO2 + (2S)-2-acetolactate | cytoplasm | 2.2.1.6 | - | -
KARA1: (R)-2,3-dihydroxy-3-methylbutanoate:NADP+ oxidoreductase (isomerizing) | NADP(+) + (R)-2,3-dihydroxy-3-methylbutanoate <-> H+ + NADPH + (2S)-2-acetolactate | cytoplasm | 1.1.1.383, 1.1.1.86 | - | -
THZPSN1_SC: thiazole phosphate synthesis (xylulose 5-phosphate) | D-xylulose 5-phosphate + H+ + L-cysteine + L-glycine + O-acetyl-L-homoserine -> 4-methyl-5-(2-phosphonooxyethyl)thiazole + acetate + ammonium + CO2 + gamma-aminobutyrate + 3 H2O + pyruvate | cytoplasm | - | - | -
AMPTASECG: L-cysteinylglycine dipeptidase | H2O + L-cysteinylglycine <-> L-cysteine + L-glycine | cytoplasm | 3.4.13.- | DUG1 [YFR044C] | -
GLYt2r: glycine transport | H+ [extracellular] + L-glycine [extracellular] <-> H+ [cytoplasm] + L-glycine [cytoplasm] | several | - | AGP1 [YCL025C] or GAP1 [YKR039W] or TAT2 [YOL020W] or PUT4 [YOR348C] or DIP5 [YPL265W] | -
GLYtm: glycine transport | L-glycine [cytoplasm] <-> L-glycine [mitochondrion] | several | - | YMC1 [YPR058W] | -
r_4215: Cys-Gly metallodipeptidase DUG1 (EC 3.4.13.-) (Deficient in utilization of glutathione protein 1) (GSH degradosomal complex subunit DUG1) | H2O + R-S-Cysteinylglycine <-> L-glycine + S-Substituted L-cysteine | cytoplasm | 3.4.13.- | DUG1 [YFR044C] | -
r_4218: D-aminoacyl-tRNA deacylase (DTD) (EC 3.1.1.96) (D-tyrosyl-tRNA(Tyr) deacylase) (Gly-tRNA(Ala) deacylase) (EC 3.1.1.-) | H2O + Glycyl-tRNA(Ala) <-> H+ + L-glycine + tRNA(Ala) | cytoplasm | 3.1.1.96, 3.1.1.- | DTD1 [YDL219W] | -
r_4252: Thiamine thiazole synthase (Thiazole biosynthetic enzyme) | L-glycine + NAD + Sulfur donor <-> 3 H2O + nicotinamide + ADP-5-ethyl-4-methylthiazole-2-carboxylate | cytoplasm | - | THI4 [YGR144W] | -
NNMT: nicotinamide N-methyltransferase | nicotinamide + S-adenosyl-L-methionine -> 1-methylnicotinamide + S-adenosyl-L-homocysteine | cytoplasm | 2.1.1.- | NNT1 [YLR285W] | -
AHCYStm: S-adenosyl-L-homocysteine transport | S-adenosyl-L-homocysteine [cytoplasm] <-> S-adenosyl-L-homocysteine [mitochondrion] | several | - | - | -
r_3548: S-adenosyl-L-homocysteine transport, cytoplasm-ER membrane | S-adenosyl-L-homocysteine [cytoplasm] <-> S-adenosyl-L-homocysteine [endoplasmic reticulum membrane] | several | - | - | -
r_4192: Cytochrome c lysine N-methyltransferase 1 (EC 2.1.1.59) | S-adenosyl-L-methionine + [cytochrome c]-L-lysine <-> H+ + S-adenosyl-L-homocysteine + [cytochrome c]-N6-methyl-L-lysine | cytoplasm | 2.1.1.59 | CTM1 [YHR109W] | -
r_4233: S-Adenosyl-L-methionine:protein-C-terminal-S-farnesyl-L-cysteine O-methyltransferase | S-adenosyl-L-methionine + Protein C-terminal S-farnesyl-L-cysteine <-> S-adenosyl-L-homocysteine + Protein C-terminal S-farnesyl-L-cysteine methyl ester | cytoplasm | 2.1.1.100 | STE14 [YDR410C] | -
r_4312: S-adenosyl-L-methionine:carnosine N-methyltransferase | S-adenosyl-L-methionine + carnosine <-> H+ + S-adenosyl-L-homocysteine + anserine | cytoplasm | 2.1.1.22 | YNL092W | -
r_1966: nicotinamide diffusion | nicotinamide [cytoplasm] <-> nicotinamide [nucleus] | several | - | - | -
r_4574: 3-Oxopropanoate:NADP+ oxidoreductase (decarboxylating, CoA-acetylating) | CoA + NADP(+) + 3-oxopropanoate -> acetyl-CoA + CO2 + NADPH | cytoplasm | 1.2.1.-, 1.2.1.18 | - | -
r_4575: 3-oxopropanoate carboxy-lyase | H+ + 3-oxopropanoate -> acetaldehyde + CO2 | cytoplasm | 4.1.1.-, 4.2.1.155 | - | -
r_4623: L-cysteinylglycine transport | H+ [cytoplasm] + L-cysteinylglycine [cytoplasm] <-> H+ [mitochondrion] + L-cysteinylglycine [mitochondrion] | several | - | - | -
r_4261: Deaminated glutathione amidase (dGSH amidase) (EC 3.5.1.-) (Nitrilase homolog 1) | H2O + N-(4-oxoglutarate)-L-cysteinylglycine <-> 2-oxoglutarate + L-cysteinylglycine | mitochondrion | 3.5.1.- | NIT2 [YJL126W] | -
XYLUR: Xylitol:NADP+ 4-oxidoreductase (L-xylulose-forming) | H+ + NADPH + L-xylulose <-> NADP(+) + xylitol | cytoplasm | 1.1.1.10 | - | -
r_4576: (R)-2,3-Dihydroxy-3-methylbutanoate:NADP+ oxidoreductase (isomerizing) | NADP(+) + (R)-2,3-dihydroxy-3-methylbutanoate <-> H+ + NADPH + 3-hydroxy-3-methyl-2-oxobutanoate | cytoplasm | 1.1.1.86 | - | -
XYLTt: xylitol transport | xylitol [extracellular] <-> xylitol [cytoplasm] | several | - | HXT15 [YDL245C] or FPS1 [YLL043W] | -
SUCCtm: succinate transport | phosphate [mitochondrion] + succinate [cytoplasm] -> phosphate [cytoplasm] + succinate [mitochondrion] | several | - | DIC1 [YLR348C] | -
FRDm: fumarate reductase | FADH2 + fumarate <-> FAD + H+ + succinate | mitochondrion | 1.3.1.6 | FRD1 [YEL047C] | -
r_4264: succinate:NAD+ oxidoreductase | NAD + succinate <-> fumarate + H+ + NADH | mitochondrion | 1.3.1.6 | OSM1 [YJR051W] | -
SUCFUMtm: succinate-fumarate transport | fumarate [mitochondrion] + succinate [cytoplasm] -> fumarate [cytoplasm] + succinate [mitochondrion] | several | - | SFC1 [YJR095W] | -
FUMtr: formate transport | fumarate [extracellular] <-> fumarate [cytoplasm] | several | - | - | -
SUCCt: succinate transport | succinate [extracellular] <-> succinate [cytoplasm] | several | - | - | -
SHSL4r: O-Succinyl-L-homoserine succinate-lyase (deaminating; 2-oxobutanoate-forming) | H2O + O-succinyl-L-homoserine <-> 2-oxobutanoate + ammonium + H+ + succinate | cytoplasm | 2.5.1.48 | HSU1 [YLL058W] or YML082W | -
2OBUTtm: 2-oxobutanoate transporter | 2-oxobutanoate [cytoplasm] <-> 2-oxobutanoate [mitochondrion] | several | - | - | -
SHSL2: O4-succinyl-L-homoserine:hydrogen sulfide S-(3-amino-3-carboxypropyl)transferase; O-succinyl-L-homoserine succinate-lyase (adding hydrogen sulfide) | hydrogen sulfide + O-succinyl-L-homoserine <-> L-homocysteine + succinate | cytoplasm | 2.5.1.-, 2.5.1.48 | STR2 [YJR130C] or HSU1 [YLL058W] or YML082W | -
4HBZFm: 4-hydroxybenzoate formation | 4-hydroxybenzoyl-CoA + H2O -> 4-hydroxybenzoate + CoA + H+ | mitochondrion | 3.1.2.23 | - | -
4HBZtm: 4-hydroxybenzoate transport | 4-hydroxybenzoate [cytoplasm] <-> 4-hydroxybenzoate [mitochondrion] | several | - | - | -
r_0073: 4PP-IP5 depyrophosphorylation to IP6 | 4-diphospho-1D-myo-inositol pentakisphosphate + H2O <-> H+ + myo-inositol hexakisphosphate + phosphate | cytoplasm | 2.7.4.21, 2.7.4.24, 3.6.1.52, 3.6.1.60 | VIP1 [YLR410W] or DDP1 [YOR163W] | -
r_0092: 6PP-IP5 depyrophosphorylation to IP6 | 6-diphospho-1D-myo-inositol pentakisphosphate + H2O <-> H+ + myo-inositol hexakisphosphate + phosphate | cytoplasm | 2.7.4.21, 2.7.4.24, 3.6.1.52, 3.6.1.60 | VIP1 [YLR410W] or DDP1 [YOR163W] | -
MINOHPtn: inositol hexakisphosphate transport | myo-inositol hexakisphosphate [cytoplasm] <-> myo-inositol hexakisphosphate [nucleus] | several | - | - | -
r_4452: myo-inositol phosphate transport via diffusion (extracellular to periplasm) | myo-inositol hexakisphosphate [extracellular] <-> myo-inositol hexakisphosphate [cytoplasm] | several | - | - | -
r_0082: 5-diphosphoinositol-1,2,3,4,6-pentakisphosphate diphosphohydrolase | 5-diphospho-1D-myo-inositol pentakisphosphate + H2O -> H+ + myo-inositol hexakisphosphate + phosphate | cytoplasm | 3.6.1.52, 3.6.1.60 | DDP1 [YOR163W] | -
MTRI: 5-methylthioribose-1-phosphate isomerase | S-methyl-5-thio-alpha-D-ribose 1-phosphate <-> S-methyl-5-thio-D-ribulose 1-phosphate | cytoplasm | 5.3.1.23 | MRI1 [YPR118W] | -
MDRPD: 5-methylthio-5-deoxy-D-ribulose 1-phosphate dehydratase | S-methyl-5-thio-D-ribulose 1-phosphate -> 5-(methylsulfanyl)-2,3-dioxopentyl phosphate + H2O | cytoplasm | 4.2.1.109 | MDE1 [YJR024C] | -
r_0088: 5PP-IP5 pyrophosphorylation to 4,5-PP2-IP4 | 5-diphospho-1D-myo-inositol pentakisphosphate + 2 H+ + phosphate <-> 4,5-bis(diphospho)-1D-myo-inositol tetrakisphosphate + H2O | cytoplasm | 2.7.4.21, 2.7.4.24 | VIP1 [YLR410W] | -
r_0089: 5PP-IP5 pyrophosphorylation to 5,6-PP2-IP4 | 5-diphospho-1D-myo-inositol pentakisphosphate + 2 H+ + phosphate <-> 5,6-bis(diphospho)-1D-myo-inositol tetrakisphosphate + H2O | cytoplasm | 2.7.4.21, 2.7.4.24 | VIP1 [YLR410W] | -
r_0357: diphosphoinositol-1,3,4,6-tetrakisphosphate diphosphohydrolase | 5,6-bis(diphospho)-1D-myo-inositol tetrakisphosphate + 3 H2O -> 3 H+ + myo-inositol 1,3,4,5,6-pentakisphosphate + 3 phosphate | cytoplasm | 3.6.1.52, 3.6.1.60 | DDP1 [YOR163W] | -
r_1560: 1D-myo-inositol 1,3,4,5,6-pentakisphosphate diffusion | myo-inositol 1,3,4,5,6-pentakisphosphate [cytoplasm] <-> myo-inositol 1,3,4,5,6-pentakisphosphate [nucleus] | several | - | - | -
ACPSm: acyl carrier protein synthase | CoA + H2O -> adenosine 3',5'-bismonophosphate + 2 H+ + pantetheine 4'-phosphate | mitochondrion | 2.7.8.7 | PPT2 [YPL148C] | -
PAN4Ptm: panthetheine 4'-phosphate transport | pantetheine 4'-phosphate [cytoplasm] <-> pantetheine 4'-phosphate [mitochondrion] | several | - | - | -
PTPATim: panthetheine-phosphate adenylyltransferase | ATP + H+ + pantetheine 4'-phosphate -> 3'-dephospho-CoA + diphosphate | mitochondrion | 2.7.7.3 | - | -
PAPtm: adenosine 3',5'-bisphosphate transport | adenosine 3',5'-bismonophosphate [cytoplasm] <-> adenosine 3',5'-bismonophosphate [mitochondrion] | several | - | MRX21 [YPR011C] | -
GGTT: geranylgeranyltranstransferase | geranylgeranyl diphosphate + isopentenyl diphosphate -> diphosphate + pentaprenyl diphosphate | cytoplasm | 2.5.1.81 | - | -
PENDPtm: pentaprenyl diphosphate transport | pentaprenyl diphosphate [cytoplasm] <-> pentaprenyl diphosphate [mitochondrion] | several | - | - | -
GTHPm: glutathione peroxidase, mitochondria | 2 glutathione + hydrogen peroxide <-> glutathione disulfide + 2 H2O | mitochondrion | 1.11.1.9 | GRX5 [YPL059W] | -
GLYAT: glycine C-acetyltransferase | CoA + L-2-amino-3-oxobutanoate -> acetyl-CoA + L-glycine | cytoplasm | 2.3.1.29, 2.3.1.37 | - | -
HEMEOMOm: heme O monooxygenase | heme o + NADH + oxygen -> H2O + heme a + NAD | mitochondrion | 1.18.1.6 | COX15 [YER141W] or (ARH1 [YDR376W] and YAH1 [YPL252C]) | -
r_4040: heme a transport | heme a [mitochondrion] <-> heme a [cytoplasm] | several | - | - | -
THIORDXm: hydrogen peroxide reductase (thioredoxin) | H+ + hydrogen peroxide + TRX1 -> 2 H2O + TRX1 disulphide | mitochondrion | 1.11.1.15 | PRX1 [YBL064C] and TRX3 [YCR083W] | -
ASNNe: L-asparaginase | H2O + L-asparagine -> ammonium + L-aspartate | extracellular | 3.5.1.1 | ASP3-1 [YLR155C] or ASP3-2 [YLR157C] or ASP3-3 [YLR158C] or ASP3-4 [YLR160C] | -
r_0687: L-hydroxyproline reductase (NADP) | 1-pyrroline-3-hydroxy-5-carboxylic acid + 2 H+ + NADPH -> NADP(+) + trans-4-hydroxy-L-proline | cytoplasm | 1.5.1.2 | PRO3 [YER023W] | -
LCADi: lactaldehyde dehydrogenase | (S)-lactaldehyde + H2O + NAD -> (S)-lactate + 2 H+ + NADH | cytoplasm | 1.2.1.22 | GRE2 [YOL151W] | -
L_LACtcm: L-lactate transport | (S)-lactate [cytoplasm] <-> (S)-lactate [mitochondrion] | several | - | JEN1 [YKL217W] | -
r_0703: leukotriene A4 hydrolase | H2O + leukotriene A4 <-> (5S,6S)-di-HETE | cytoplasm | 3.3.2.6 | LAP2 [YNL045W] | -
r_0704: leukotriene A4 hydrolase | H2O + leukotriene A4 <-> (5S,6S)-di-HETE | nucleus | 3.3.2.6 | LAP2 [YNL045W] | -
r_0705: leukotriene A4 hydrolase | H2O + leukotriene A4 <-> Delta(6)-trans,Delta(8)-cis-leukotriene B4 | cytoplasm | 3.3.2.6 | LAP2 [YNL045W] | -
r_0706: leukotriene A4 hydrolase | H2O + leukotriene A4 <-> Delta(6)-trans,Delta(8)-cis-leukotriene B4 | nucleus | 3.3.2.6 | LAP2 [YNL045W] | -